One subsystem of AGORA2 Helicobacter pylori Hp A 20, a genome-scale metabolic model of Helicobacter pylori Hp A 20, version 2.01: 8 reactions and 10 genes.
Reactions are grouped by the subsystem they have in other AGORA2 strains.

1. D-Fructose 1-Phosphate D-Glyceraldehyde-3-Phosphate-Lyase, EC 4.1.2.13
   D-Fructose 1-phosphate ⇌ Dihydroxyacetone phosphate + D-Glyceraldehyde  (cytoplasm)
   Genes: AYS74_RS01245

2. Mannose-1-Phosphate Guanylyltransferase (GDP), EC 2.7.7.22
   GDP + H+ + D-Mannose 1-phosphate → GDP-alpha-D-mannose(2-) + phosphate  (cytoplasm)
   Genes: AYS74_RS00590 or AYS74_RS00590

3. GDP-D-Mannose Dehydratase, EC 4.2.1.47
   GDP-alpha-D-mannose(2-) → GDP-4-dehydro-6-deoxy-alpha-D-mannose(2-) + H2O  (cytoplasm)
   Genes: WP_000659853.1 or AYS74_RS00595

4. GDP-L-Fucose Synthase, EC 1.1.1.271
   GDP-4-dehydro-6-deoxy-alpha-D-mannose(2-) + H+ + NADPH → GDP-L-fucose(2-) + NADP+  (cytoplasm)
   Genes: AYS74_RS00600

5. Phosphomannomutase, EC 5.4.2.8
   D-Mannose 1-phosphate ⇌ D-Mannose 6-phosphate  (cytoplasm)
   Genes: AYS74_RS06810

6. Mannose-6-Phosphate Isomerase, EC 5.3.1.8
   D-Mannose 6-phosphate ⇌ D-Fructose 6-phosphate  (cytoplasm)
   Genes: AYS74_RS00590

7. salicylaldehyde:NAD+ oxidoreductase
   H2O + NAD+ + Salicylaldehyde ⇌ 2 H+ + NADH + Salicylic acid, o-Hydroxybenzoic acid  (cytoplasm)
   Genes: AYS74_RS06360 or WP_000860898.1

8. xylose isomerase, EC 5.3.1.5
   D-glucose ⇌ D-Fructose  (cytoplasm)
   Genes: WP_000957620.1 or AYS74_RS06230

Genes: AYS74_RS01245, AYS74_RS00600, WP_000659853.1, AYS74_RS00595, AYS74_RS00590, AYS74_RS06810, AYS74_RS06360, WP_000860898.1, WP_000957620.1, AYS74_RS06230

Subsystem: Fructose and mannose metabolism